Fructose and mannose metabolism in Roseburia intestinalis
Subsystem of Roseburia intestinalis L1-82 (danielriosgarza/hungerGamesModel), a genome-scale metabolic model of Roseburia intestinalis. It holds 8 reactions and 7 genes.

- D-Fructose 1-phosphate <-> Dihydroxyacetone phosphate + D-Glyceraldehyde in the cytoplasm. D-Fructose 1-Phosphate D-Glyceraldehyde-3-Phosphate-Lyase (EC 4.1.2.13), encoded by 536231.75.peg.610.
- L-Fuculose 1-phosphate <-> Dihydroxyacetone phosphate + (S)-lactaldehyde in the cytoplasm. L-fuculose 1-phosphate aldolase (EC 4.1.2.17), encoded by 536231.75.peg.3786.
- GDP-4-dehydro-6-deoxy-alpha-D-mannose(2-) + H+ + NADPH -> GDP-L-fucose(2-) + NADP+ in the cytoplasm. GDP-L-Fucose Synthase (EC 1.1.1.271), encoded by 536231.75.peg.3390.
- ATP + D-Mannose -> ADP + H+ + D-Mannose 6-phosphate in the cytoplasm. Hexokinase (D-Mannose:ATP) (EC 2.7.1.1, 2.7.1.7), no gene assigned.
- D-Mannose 6-phosphate <-> D-Fructose 6-phosphate in the cytoplasm. Mannose-6-Phosphate Isomerase (EC 5.3.1.8), encoded by 536231.75.peg.1156 and 536231.75.peg.1156.
- D-Fructose 6-phosphate + phosphate -> Acetyl phosphate + D-Erythrose 4-phosphate + H2O in the cytoplasm. D-Fructose-6-phosphate D-erythrose-4-phosphate-lyase, encoded by 536231.75.peg.3543.
- ATP + D-Fructose -> ADP + D-Fructose 6-phosphate + H+ in the cytoplasm. Hexokinase (D-Fructose:ATP) (EC 2.7.1.1, 2.7.1.4), encoded by 536231.75.peg.4171.
- GDP + H+ + D-Mannose 1-phosphate -> GDP-alpha-D-mannose(2-) + phosphate in the cytoplasm. Mannose-1-Phosphate Guanylyltransferase (GDP) (EC 2.7.7.22), encoded by 536231.75.peg.3389.